One subsystem of Gut microbiome atlas model msp_1639, a genome-scale metabolic model of Desulfovibrio sp. An276 (metagenomic species pangenome msp_1639): 9 reactions.
The model file names no subsystems; reactions are grouped by the subsystem or pathway that their identifiers have in BiGG, VMH, KEGG or MetaCyc, so a group may be only a fragment of its pathway.

1. Oxalosuccinate:NADP+ oxidoreductase (decarboxylating), EC 1.1.1.42
   H+ + Oxalosuccinate => CO2 + 2-Oxoglutarate  (cytosol)

2. 2-oxoglutarate:ferredoxin oxidoreductase (decarboxylating), EC 1.2.7.3
   CoA + 2-Oxoglutarate + 2 Oxidizedferredoxin => CO2 + 2 H+ + Succinyl-CoA + 2 Reducedferredoxin  (cytosol)

3. Succinate:CoA ligase (ADP-forming), EC 6.2.1.4, 6.2.1.5
   ATP + CoA + Succinate <=> ADP + Phosphate + Succinyl-CoA  (cytosol)

4. Pyruvate:carbon-dioxide ligase (ADP-forming), EC 6.4.1.1
   ATP + Pyruvate + H2CO3 <=> ADP + Phosphate + Oxaloacetate + H+  (cytosol)

5. (S)-Malate hydro-lyase, EC 4.2.1.2
   L-Malate <=> H2O + Fumarate  (cytosol)

6. Succinate:ubiquinone oxidoreductase, EC 1.3.5.1
   Succinate + Q <=> Fumarate + QH2  (cytosol)

7. citrate hydro-lyase, EC 4.2.1.3, 4.2.1.4
   Citrate <=> H2O + cis-Aconitate  (cytosol)

8. isocitrate hydro-lyase, EC 4.2.1.3
   Isocitrate <=> H2O + cis-Aconitate  (cytosol)

9. Isocitrate:NADP+ oxidoreductase (decarboxylating), EC 1.1.1.42
   NADPH + H+ + Oxalosuccinate => NADP + Isocitrate  (cytosol)

Subsystem: Citrate cycle (TCA cycle)